NAD phosphorylation and transhydrogenation in an organism or community that the file does not name
Subsystem of Mada106 (Talon-Jost/SynCom), a genome-scale metabolic model of an organism or community that the file does not name. It holds 8 reactions and 3 genes.

1. ATP:NAD+ 2'-phosphotransferase, EC 2.7.1.23
   ATP + NAD => H+ + ADP + NADP  (cytosol)
   Genes: gnl_DSMZ_unitig_0_quiver_consensus_1825511_1824624
   KEGG R00104; MetaNetX MNXR101882

2. NAD(P) transhydrogenase (periplasm), EC 7.1.1.1, 1.6.1.5
   NADH [cytosol] + NADP [cytosol] + 2 H+ [extracellular space] => 2 H+ [cytosol] + NAD [cytosol] + NADPH [cytosol]
   Genes: gnl_DSMZ_unitig_0_quiver_consensus_2744252_2742819 and gnl_DSMZ_unitig_0_quiver_consensus_2745830_2742822

3. NAD kinase (GTP), EC 2.7.1.23
   NAD + GTP => H+ + NADP + GDP  (cytosol)
   Genes: gnl_DSMZ_unitig_0_quiver_consensus_1825511_1824624

4. NAD kinase (dATP), EC 2.7.1.23
   NAD + dATP => H+ + NADP + dADP  (cytosol)
   Genes: gnl_DSMZ_unitig_0_quiver_consensus_1825511_1824624

5. NAD kinase (dGTP), EC 2.7.1.23
   NAD + dGTP => H+ + NADP + dGDP  (cytosol)
   Genes: gnl_DSMZ_unitig_0_quiver_consensus_1825511_1824624

6. NAD kinase (dCTP), EC 2.7.1.23
   NAD + dCTP => H+ + NADP + dCDP  (cytosol)
   Genes: gnl_DSMZ_unitig_0_quiver_consensus_1825511_1824624

7. NAD kinase (dTTP), EC 2.7.1.23
   NAD + TTP => H+ + NADP + dTDP  (cytosol)
   Genes: gnl_DSMZ_unitig_0_quiver_consensus_1825511_1824624

8. TRANS-RXN0-277.cp, EC 7.1.1.1, 1.6.1.5
   NADH [cytosol] + NADP [cytosol] + H+ [extracellular space] => H+ [cytosol] + NAD [cytosol] + NADPH [cytosol]
   Genes: gnl_DSMZ_unitig_0_quiver_consensus_2744252_2742819 and gnl_DSMZ_unitig_0_quiver_consensus_2745830_2742822